Anaplerotic Reactions in Escherichia coli str. K-12 substr. MG1655
Subsystem of arg_ana (SBRG/MetPath), a genome-scale metabolic model of Escherichia coli str. K-12 substr. MG1655. It holds 8 reactions and 10 genes.

reaction | equation | compartment | EC | gene rule | PMID
ICL: Isocitrate lyase | Isocitrate => Glyoxylate + Succinate | cytosol | 4.1.3.1 | aceA [b4015] | -
MALS: Malate synthase | Acetyl-CoA + Glyoxylate + H2O => CoA + H+ + L-Malate | cytosol | 2.3.3.9 | aceB [b4014] or glcB [b2976] | -
ME1: Malic enzyme (NAD) | L-Malate + NAD+ => CO2 + NADH + Pyruvate | cytosol | 1.1.1.38, 1.1.1.39 | maeA [b1479] | -
ME2: Malic enzyme (NADP) | L-Malate + NADP+ => CO2 + NADPH + Pyruvate | cytosol | 1.1.1.40 | maeB [b2463] | -
PPA: Inorganic diphosphatase | H2O + Diphosphate => H+ + 2 Phosphate | cytosol | 3.6.1.1 | umpG [b2744] or ppa [b4226] or ppx [b2502] | -
PPA2: Inorganic triphosphatase | H2O + Inorganic triphosphate => H+ + Phosphate + Diphosphate | cytosol | 3.6.1.25 | ppx [b2502] or umpG [b2744] | -
PPC: Phosphoenolpyruvate carboxylase | CO2 + H2O + Phosphoenolpyruvate => H+ + Oxaloacetate + Phosphate | cytosol | 4.1.1.31 | ppc [b3956] | -
PPCK: Phosphoenolpyruvate carboxykinase | ATP + Oxaloacetate => ADP + CO2 + Phosphoenolpyruvate | cytosol | 4.1.1.49 | pck [b3403] | -

Genes: aceA, aceB, glcB, maeA, maeB, umpG, ppa, ppx, ppc, pck